Pathway: Metabolic pathways - Pseudomonas aeruginosa B136-33 (part 2 of 10)
KEGG pathway psg01100
Organism: Pseudomonas aeruginosa B136-33 (Prokaryotes > Bacteria > other Gammaproteobacteria > Pseudomonas)
Derived from the reference map by orthology, which does not show that the pathway is active here.

[De novo purine biosynthesis, PRPP + glutamine => IMP (module M00048, complete in this genome)]
Step 5: 2-(Formamido)-N1-(5'-phosphoribosyl)acetamidine <=> Aminoimidazole ribotide. ATP + 2-(Formamido)-N1-(5'-phosphoribosyl)acetamidine <=> ADP + Orthophosphate + Aminoimidazole ribotide (R04208, EC 6.3.3.1). Catalysed by phosphoribosylformylglycinamidine cyclo-ligase: G655_20625.
Step 6: Aminoimidazole ribotide <=> 5-Carboxyamino-1-(5-phospho-D-ribosyl)imidazole. ATP + Aminoimidazole ribotide + HCO3- <=> ADP + Orthophosphate + 5-Carboxyamino-1-(5-phospho-D-ribosyl)imidazole (R07404, EC 6.3.4.18). Catalysed by 5-(carboxyamino)imidazole ribonucleotide synthase: G655_28530.
Step 7: 5-Carboxyamino-1-(5-phospho-D-ribosyl)imidazole <=> 1-(5-Phospho-D-ribosyl)-5-amino-4-imidazolecarboxylate (R07405, EC 5.4.99.18). Catalysed by 5-(carboxyamino)imidazole ribonucleotide mutase: purE (G655_28535).
Step 8: 1-(5-Phospho-D-ribosyl)-5-amino-4-imidazolecarboxylate <=> 1-(5'-Phosphoribosyl)-5-amino-4-(N-succinocarboxamide)-imidazole. ATP + 1-(5-Phospho-D-ribosyl)-5-amino-4-imidazolecarboxylate + L-Aspartate <=> ADP + Orthophosphate + 1-(5'-Phosphoribosyl)-5-amino-4-(N-succinocarboxamide)-imidazole (R04591, EC 6.3.2.6). Catalysed by phosphoribosylaminoimidazole-succinocarboxamide synthase: G655_20235.
Step 9: 1-(5'-Phosphoribosyl)-5-amino-4-(N-succinocarboxamide)-imidazole <=> 1-(5'-Phosphoribosyl)-5-amino-4-imidazolecarboxamide. 1-(5'-Phosphoribosyl)-5-amino-4-(N-succinocarboxamide)-imidazole <=> Fumarate + 1-(5'-Phosphoribosyl)-5-amino-4-imidazolecarboxamide (R04559, EC 4.3.2.2). Catalysed by adenylosuccinate lyase: G655_11855.
Step 10: 1-(5'-Phosphoribosyl)-5-amino-4-imidazolecarboxamide <=> 1-(5'-Phosphoribosyl)-5-formamido-4-imidazolecarboxamide. 10-Formyltetrahydrofolate + 1-(5'-Phosphoribosyl)-5-amino-4-imidazolecarboxamide <=> Tetrahydrofolate + 1-(5'-Phosphoribosyl)-5-formamido-4-imidazolecarboxamide (R04560, EC 2.1.2.3). Catalysed by phosphoribosylaminoimidazolecarboxamide formyltransferase / IMP cyclohydrolase: purH (G655_25600).
Step 11: 1-(5'-Phosphoribosyl)-5-formamido-4-imidazolecarboxamide <=> IMP. IMP + H2O <=> 1-(5'-Phosphoribosyl)-5-formamido-4-imidazolecarboxamide (R01127, EC 3.5.4.10). Catalysed by phosphoribosylaminoimidazolecarboxamide formyltransferase / IMP cyclohydrolase: purH.

[Valine/isoleucine biosynthesis, pyruvate => valine / 2-oxobutanoate => isoleucine (module M00019, complete in this genome)]
Step 1: Pyruvate <=> (S)-2-Acetolactate. (S)-2-Acetolactate + CO2 <=> 2 Pyruvate (R00226, EC 2.2.1.6). Catalysed by acetolactate synthase I/II/III large subunit: G655_03780, G655_14925, G655_18130, G655_24760; acetolactate synthase I/III small subunit: ilvH (G655_24755).
Step 2: (S)-2-Acetolactate <=> 3-Hydroxy-3-methyl-2-oxobutanoic acid (R05071, EC 1.1.1.86). Catalysed by ketol-acid reductoisomerase: G655_24750.
Step 3: 3-Hydroxy-3-methyl-2-oxobutanoic acid => (R)-2,3-Dihydroxy-3-methylbutanoate. (R)-2,3-Dihydroxy-3-methylbutanoate + NADP+ <=> 3-Hydroxy-3-methyl-2-oxobutanoic acid + NADPH + H+ (R04440, EC 1.1.1.86). Catalysed by ketol-acid reductoisomerase: G655_24750.
Alternative to steps 2-3: (S)-2-Acetolactate => (R)-2,3-Dihydroxy-3-methylbutanoate. (R)-2,3-Dihydroxy-3-methylbutanoate + NADP+ <=> (S)-2-Acetolactate + NADPH + H+ (R04439, EC 1.1.1.86). Catalysed by ketol-acid reductoisomerase: G655_24750.
Step 4: (R)-2,3-Dihydroxy-3-methylbutanoate <=> 3-Methyl-2-oxobutanoic acid. (R)-2,3-Dihydroxy-3-methylbutanoate <=> 3-Methyl-2-oxobutanoic acid + H2O (R04441, EC 4.2.1.9). Catalysed by dihydroxy-acid dehydratase: G655_01790.
Step 5: 3-Methyl-2-oxobutanoic acid <=> L-Valine. L-Valine + 2-Oxoglutarate <=> 3-Methyl-2-oxobutanoic acid + L-Glutamate (R01214, EC 2.6.1.42). Catalysed by branched-chain amino acid aminotransferase: G655_26415.
Step 6: New starting compound: 2-Oxobutanoate <=> (S)-2-Aceto-2-hydroxybutanoate. Pyruvate + 2-Oxobutanoate <=> (S)-2-Aceto-2-hydroxybutanoate + CO2 (R08648, EC 2.2.1.6). Catalysed by acetolactate synthase I/II/III large subunit: G655_03780, G655_14925, G655_18130, G655_24760; acetolactate synthase I/III small subunit: ilvH.
Step 7: (S)-2-Aceto-2-hydroxybutanoate <=> (R)-3-Hydroxy-3-methyl-2-oxopentanoate (R05069, EC 1.1.1.86). Catalysed by ketol-acid reductoisomerase: G655_24750.
Step 8: (R)-3-Hydroxy-3-methyl-2-oxopentanoate => (R)-2,3-Dihydroxy-3-methylpentanoate. (R)-2,3-Dihydroxy-3-methylpentanoate + NADP+ <=> (R)-3-Hydroxy-3-methyl-2-oxopentanoate + NADPH + H+ (R05068, EC 1.1.1.86). Catalysed by ketol-acid reductoisomerase: G655_24750.
Step 9: (R)-2,3-Dihydroxy-3-methylpentanoate <=> (S)-3-Methyl-2-oxopentanoic acid. (R)-2,3-Dihydroxy-3-methylpentanoate <=> (S)-3-Methyl-2-oxopentanoic acid + H2O (R05070, EC 4.2.1.9). Catalysed by dihydroxy-acid dehydratase: G655_01790.
Step 10: (S)-3-Methyl-2-oxopentanoic acid <=> L-Isoleucine. L-Isoleucine + 2-Oxoglutarate <=> (S)-3-Methyl-2-oxopentanoic acid + L-Glutamate (R02199, EC 2.6.1.42). Catalysed by branched-chain amino acid aminotransferase: G655_26415.

[Heme biosynthesis, plants and bacteria, glutamate => heme (module M00121, complete in this genome)]
Step 1: L-Glutamate <=> L-Glutamyl-tRNA(Glu). tRNA(Glu) + L-Glutamate + ATP <=> L-Glutamyl-tRNA(Glu) + Diphosphate + AMP (R05578, EC 6.1.1.17). Catalysed by glutamyl-tRNA synthetase: gltX (G655_09125).
Step 2: L-Glutamyl-tRNA(Glu) <=> (S)-4-Amino-5-oxopentanoate. L-Glutamyl-tRNA(Glu) + NADPH + H+ <=> (S)-4-Amino-5-oxopentanoate + tRNA(Glu) + NADP+ (R04109, EC 1.2.1.70). Catalysed by glutamyl-tRNA reductase: hemA (G655_24610).
Step 3: (S)-4-Amino-5-oxopentanoate <=> 5-Aminolevulinate. 5-Aminolevulinate <=> (S)-4-Amino-5-oxopentanoate (R02272, EC 5.4.3.8). Catalysed by glutamate-1-semialdehyde 2,1-aminomutase: G655_04240, G655_04790, G655_29030.
Step 4: 5-Aminolevulinate <=> Porphobilinogen. 2 5-Aminolevulinate <=> Porphobilinogen + 2 H2O (R00036, EC 4.2.1.24). Catalysed by porphobilinogen synthase: G655_27595.
Step 5: Porphobilinogen <=> Hydroxymethylbilane. 4 Porphobilinogen + H2O <=> Hydroxymethylbilane + 4 Ammonia (R00084, EC 2.5.1.61). Catalysed by hydroxymethylbilane synthase: hemC (G655_27685).
Step 6: Hydroxymethylbilane <=> Uroporphyrinogen III. Hydroxymethylbilane <=> Uroporphyrinogen III + H2O (R03165, EC 4.2.1.75). Catalysed by uroporphyrinogen-III synthase: G655_27680.
Step 7: Uroporphyrinogen III <=> Coproporphyrinogen III. Uroporphyrinogen III <=> Coproporphyrinogen III + 4 CO2 (R03197, EC 4.1.1.37). Catalysed by uroporphyrinogen decarboxylase: hemE (G655_26520).
Step 8: Coproporphyrinogen III <=> Protoporphyrinogen IX. Coproporphyrinogen III + Oxygen <=> Protoporphyrinogen IX + 2 CO2 + 2 H2O (R03220, EC 1.3.3.3). Catalysed by coproporphyrinogen III oxidase: G655_00120. Alternatively: Coproporphyrinogen III + 2 S-Adenosyl-L-methionine <=> Protoporphyrinogen IX + 2 CO2 + 2 L-Methionine + 2 5'-Deoxyadenosine (R06895, EC 1.3.98.3). Catalysed by oxygen-independent coproporphyrinogen III oxidase: G655_17490.
Step 9: Protoporphyrinogen IX <=> Protoporphyrin. Protoporphyrinogen IX + 3 Acceptor <=> Protoporphyrin + 3 Reduced acceptor (R12605, EC 1.3.99.-). Catalysed by protoporphyrinogen IX oxidase: G655_03260.
Step 10: Protoporphyrin <=> Heme. Protoporphyrin + Fe2+ <=> Heme + 2 H+ (R00310, EC 4.98.1.1). Catalysed by protoporphyrin/coproporphyrin ferrochelatase: hemH (G655_24555).

[Histidine biosynthesis, PRPP => histidine (module M00026, complete in this genome)]
Step 1: 5-Phospho-alpha-D-ribose 1-diphosphate <=> 1-(5-Phospho-D-ribosyl)-ATP. 1-(5-Phospho-D-ribosyl)-ATP + Diphosphate <=> ATP + 5-Phospho-alpha-D-ribose 1-diphosphate (R01071, EC 2.4.2.17). Catalysed by ATP phosphoribosyltransferase: hisG (G655_22875); ATP phosphoribosyltransferase regulatory subunit: hisZ (G655_26040).
Step 2: 1-(5-Phospho-D-ribosyl)-ATP <=> Phosphoribosyl-AMP. 1-(5-Phospho-D-ribosyl)-ATP + H2O <=> Phosphoribosyl-AMP + Diphosphate (R04035, EC 3.6.1.31). Catalysed by phosphoribosyl-ATP pyrophosphohydrolase: hisE (G655_26685).
Step 3: Phosphoribosyl-AMP <=> 5-(5-Phospho-D-ribosylaminoformimino)-1-(5-phosphoribosyl)-imidazole-4-carboxamide. Phosphoribosyl-AMP + H2O <=> 5-(5-Phospho-D-ribosylaminoformimino)-1-(5-phosphoribosyl)-imidazole-4-carboxamide (R04037, EC 3.5.4.19). Catalysed by phosphoribosyl-AMP cyclohydrolase: hisI (G655_26680).
Step 4: 5-(5-Phospho-D-ribosylaminoformimino)-1-(5-phosphoribosyl)-imidazole-4-carboxamide <=> N-(5'-Phospho-D-1'-ribulosylformimino)-5-amino-1-(5''-phospho-D-ribosyl)-4-imidazolecarboxamide (R04640, EC 5.3.1.16). Catalysed by phosphoribosylformimino-5-aminoimidazole carboxamide ribotide isomerase: G655_27055.
Step 5: N-(5'-Phospho-D-1'-ribulosylformimino)-5-amino-1-(5''-phospho-D-ribosyl)-4-imidazolecarboxamide <=> D-erythro-1-(Imidazol-4-yl)glycerol 3-phosphate. N-(5'-Phospho-D-1'-ribulosylformimino)-5-amino-1-(5''-phospho-D-ribosyl)-4-imidazolecarboxamide + L-Glutamine <=> D-erythro-1-(Imidazol-4-yl)glycerol 3-phosphate + 1-(5'-Phosphoribosyl)-5-amino-4-imidazolecarboxamide + L-Glutamate (R04558, EC 4.3.2.10). Catalysed by imidazole glycerol-phosphate synthase subunit HisF: G655_27050; imidazole glycerol-phosphate synthase subunit HisH: hisH (G655_27065).
Step 6: D-erythro-1-(Imidazol-4-yl)glycerol 3-phosphate <=> 3-(Imidazol-4-yl)-2-oxopropyl phosphate. D-erythro-1-(Imidazol-4-yl)glycerol 3-phosphate <=> 3-(Imidazol-4-yl)-2-oxopropyl phosphate + H2O (R03457, EC 4.2.1.19). Catalysed by imidazoleglycerol-phosphate dehydratase: hisB (G655_27070).
Step 7: 3-(Imidazol-4-yl)-2-oxopropyl phosphate <=> L-Histidinol phosphate. L-Histidinol phosphate + 2-Oxoglutarate <=> 3-(Imidazol-4-yl)-2-oxopropyl phosphate + L-Glutamate (R03243, EC 2.6.1.9). Catalysed by histidinol-phosphate aminotransferase: G655_09020, G655_12365, G655_22865.
Step 8: L-Histidinol phosphate <=> L-Histidinol. L-Histidinol phosphate + H2O <=> L-Histidinol + Orthophosphate (R03013, EC 3.1.3.15). Catalysed by histidinol-phosphatase: G655_01700, G655_19525.
Step 9: L-Histidinol <=> L-Histidinal. L-Histidinol + NAD+ <=> L-Histidinal + NADH + H+ (R03012, EC 1.1.1.23). Catalysed by histidinol dehydrogenase: hisD (G655_22870).
Step 10: L-Histidinal <=> L-Histidine. L-Histidinal + H2O + NAD+ <=> L-Histidine + NADH + H+ (R01163, EC 1.1.1.23). Catalysed by histidinol dehydrogenase: hisD.

[Lysine biosynthesis, succinyl-DAP pathway, aspartate => lysine (module M00016, complete in this genome)]
Step 1: L-Aspartate <=> 4-Phospho-L-aspartate. ATP + L-Aspartate <=> ADP + 4-Phospho-L-aspartate (R00480, EC 2.7.2.4). Catalysed by aspartate kinase: G655_20830.
Step 2: 4-Phospho-L-aspartate <=> L-Aspartate 4-semialdehyde. L-Aspartate 4-semialdehyde + Orthophosphate + NADP+ <=> 4-Phospho-L-aspartate + NADPH + H+ (R02291, EC 1.2.1.11). Catalysed by aspartate-semialdehyde dehydrogenase: G655_09210.
Step 3: L-Aspartate 4-semialdehyde <=> (2S,4S)-4-Hydroxy-2,3,4,5-tetrahydrodipicolinate. L-Aspartate 4-semialdehyde + Pyruvate <=> (2S,4S)-4-Hydroxy-2,3,4,5-tetrahydrodipicolinate + H2O (R10147, EC 4.3.3.7). Catalysed by 4-hydroxy-tetrahydrodipicolinate synthase: G655_01100, G655_03740, G655_20250.
Step 4: (2S,4S)-4-Hydroxy-2,3,4,5-tetrahydrodipicolinate <=> 2,3,4,5-Tetrahydrodipicolinate. 2,3,4,5-Tetrahydrodipicolinate + NAD+ + H2O <=> (2S,4S)-4-Hydroxy-2,3,4,5-tetrahydrodipicolinate + NADH + H+ (R04198, EC 1.17.1.8). Catalysed by 4-hydroxy-tetrahydrodipicolinate reductase: G655_25075. Alternatively: 2,3,4,5-Tetrahydrodipicolinate + NADP+ + H2O <=> (2S,4S)-4-Hydroxy-2,3,4,5-tetrahydrodipicolinate + NADPH + H+ (R04199, EC 1.17.1.8). Catalysed by 4-hydroxy-tetrahydrodipicolinate reductase: G655_25075.
Step 5: 2,3,4,5-Tetrahydrodipicolinate <=> N-Succinyl-2-L-amino-6-oxoheptanedioate. Succinyl-CoA + 2,3,4,5-Tetrahydrodipicolinate + H2O <=> CoA + N-Succinyl-2-L-amino-6-oxoheptanedioate (R04365, EC 2.3.1.117). Catalysed by 2,3,4,5-tetrahydropyridine-2,6-dicarboxylate N-succinyltransferase: G655_06465.
Step 6: N-Succinyl-2-L-amino-6-oxoheptanedioate <=> N-Succinyl-LL-2,6-diaminoheptanedioate. N-Succinyl-LL-2,6-diaminoheptanedioate + 2-Oxoglutarate <=> N-Succinyl-2-L-amino-6-oxoheptanedioate + L-Glutamate (R04475, EC 2.6.1.17). Catalysed by acetylornithine/N-succinyldiaminopimelate aminotransferase: G655_02685; N-succinyldiaminopimelate aminotransferase: G655_06500.
Step 7: N-Succinyl-LL-2,6-diaminoheptanedioate <=> LL-2,6-Diaminoheptanedioate. N-Succinyl-LL-2,6-diaminoheptanedioate + H2O <=> Succinate + LL-2,6-Diaminoheptanedioate (R02734, EC 3.5.1.18). Catalysed by succinyl-diaminopimelate desuccinylase: G655_19440.
Step 8: LL-2,6-Diaminoheptanedioate <=> meso-2,6-Diaminoheptanedioate (R02735, EC 5.1.1.7). Catalysed by diaminopimelate epimerase: dapF (G655_27785).
Step 9: meso-2,6-Diaminoheptanedioate <=> L-Lysine. meso-2,6-Diaminoheptanedioate <=> L-Lysine + CO2 (R00451, EC 4.1.1.20). Catalysed by diaminopimelate decarboxylase: G655_27780.

[Cobalamin biosynthesis, cobyrinate a,c-diamide => cobalamin (module M00122, complete in this genome)]
Step 1: Cob(II)yrinate a,c diamide <=> Adenosyl cobyrinate a,c diamide. 2 ATP + 2 Cob(II)yrinate a,c diamide + [Reduced NADPH---hemoprotein reductase] <=> 2 Triphosphate + 2 Adenosyl cobyrinate a,c diamide + [Oxidized NADPH---hemoprotein reductase] (R12184, EC 2.5.1.17). Catalysed by cob(I)alamin adenosyltransferase: G655_22625; cob(I)alamin adenosyltransferase: G655_18805.
Step 2: Adenosyl cobyrinate a,c diamide <=> Adenosyl cobyrinate hexaamide. Adenosyl cobyrinate a,c diamide + 4 L-Glutamine + 4 ATP + 4 H2O <=> Adenosyl cobyrinate hexaamide + 4 L-Glutamate + 4 Orthophosphate + 4 ADP (R05225, EC 6.3.5.10). Catalysed by adenosylcobyric acid synthase: G655_18780.
Step 3: Adenosyl cobyrinate hexaamide <=> Adenosyl cobinamide. ATP + Adenosyl cobyrinate hexaamide + (R)-1-Aminopropan-2-ol <=> ADP + Orthophosphate + Adenosyl cobinamide (R07302, EC 6.3.1.10). Catalysed by cobalamin biosynthesis protein CobC: G655_18785; adenosylcobinamide-phosphate synthase: G655_18790.
Step 4: Adenosyl cobinamide <=> Adenosyl cobinamide phosphate. Adenosyl cobinamide + ATP <=> Adenosyl cobinamide phosphate + ADP (R05221, EC 2.7.1.156). Catalysed by adenosylcobinamide kinase / adenosylcobinamide-phosphate guanylyltransferase: cobU (G655_18775). Alternatively: Adenosyl cobinamide + GTP <=> Adenosyl cobinamide phosphate + GDP (R06558, EC 2.7.1.156). Catalysed by adenosylcobinamide kinase / adenosylcobinamide-phosphate guanylyltransferase: cobU.
Alternative to steps 3-4: Adenosyl cobyrinate hexaamide <=> Adenosyl cobinamide phosphate. Adenosyl cobyrinate hexaamide + D-1-Aminopropan-2-ol O-phosphate + ATP <=> Adenosyl cobinamide phosphate + ADP + Orthophosphate (R06529, EC 6.3.1.10). Catalysed by cobalamin biosynthesis protein CobC: G655_18785; adenosylcobinamide-phosphate synthase: G655_18790.
Step 5: Adenosyl cobinamide phosphate <=> Adenosine-GDP-cobinamide. Adenosyl cobinamide phosphate + GTP <=> Adenosine-GDP-cobinamide + Diphosphate (R05222, EC 2.7.7.62). Catalysed by adenosylcobinamide kinase / adenosylcobinamide-phosphate guanylyltransferase: cobU.
Step 6: New starting compound: Dimethylbenzimidazole <=> N1-(5-Phospho-alpha-D-ribosyl)-5,6-dimethylbenzimidazole. Nicotinate D-ribonucleotide + Dimethylbenzimidazole <=> Nicotinate + N1-(5-Phospho-alpha-D-ribosyl)-5,6-dimethylbenzimidazole + H+ (R04148, EC 2.4.2.21). Catalysed by nicotinate-nucleotide--dimethylbenzimidazole phosphoribosyltransferase: cobT (G655_18770).
Step 7: N1-(5-Phospho-alpha-D-ribosyl)-5,6-dimethylbenzimidazole <=> alpha-Ribazole. N1-(5-Phospho-alpha-D-ribosyl)-5,6-dimethylbenzimidazole + H2O <=> alpha-Ribazole + Orthophosphate (R04594, EC 3.1.3.73). Catalysed by alpha-ribazole phosphatase: G655_18765.
Step 8: Adenosine-GDP-cobinamide + alpha-Ribazole <=> Cobamide coenzyme. Cobamide coenzyme + GMP <=> Adenosine-GDP-cobinamide + alpha-Ribazole (R05223, EC 2.7.8.26). Catalysed by adenosylcobinamide-GDP ribazoletransferase: cobS (G655_18760).

[Pimeloyl-ACP biosynthesis, BioC-BioH pathway, malonyl-ACP => pimeloyl-ACP (module M00572, complete in this genome)]
Step 1: Malonyl-[acyl-carrier protein] <=> Malonyl-[acp] methyl ester. S-Adenosyl-L-methionine + Malonyl-[acyl-carrier protein] <=> S-Adenosyl-L-homocysteine + Malonyl-[acp] methyl ester (R09543, EC 2.1.1.197). Catalysed by malonyl-CoA O-methyltransferase: G655_02540.
Step 2: Malonyl-[acp] methyl ester <=> 3-Ketoglutaryl-[acp] methyl ester. Malonyl-[acp] methyl ester + Malonyl-[acyl-carrier protein] <=> 3-Ketoglutaryl-[acp] methyl ester + CO2 + Acyl-carrier protein (R10115, EC 2.3.1.179, 2.3.1.41). Catalysed by 3-oxoacyl-[acyl-carrier-protein] synthase I: G655_00505, G655_17165; 3-oxoacyl-[acyl-carrier-protein] synthase II: G655_09965, G655_18315.
Step 3: 3-Ketoglutaryl-[acp] methyl ester <=> 3-Hydroxyglutaryl-[acp] methyl ester. 3-Ketoglutaryl-[acp] methyl ester + NADPH + H+ <=> 3-Hydroxyglutaryl-[acp] methyl ester + NADP+ (R10116, EC 1.1.1.100). Catalysed by 3-oxoacyl-[acyl-carrier protein] reductase: fabG, G655_04235, G655_17865, G655_29035.
Step 4: 3-Hydroxyglutaryl-[acp] methyl ester <=> Enoylglutaryl-[acp] methyl ester. 3-Hydroxyglutaryl-[acp] methyl ester <=> Enoylglutaryl-[acp] methyl ester + H2O (R10117, EC 4.2.1.59). Catalysed by 3-hydroxyacyl-[acyl-carrier-protein] dehydratase: fabZ.
Step 5: Enoylglutaryl-[acp] methyl ester <=> Glutaryl-[acp] methyl ester. Enoylglutaryl-[acp] methyl ester + NADPH + H+ <=> Glutaryl-[acp] methyl ester + NADP+ (R10118, EC 1.3.1.10). Catalysed by enoyl-[acyl-carrier protein] reductase I: G655_16125.
Step 6: Glutaryl-[acp] methyl ester <=> 3-Ketopimeloyl-[acp] methyl ester. Glutaryl-[acp] methyl ester + Malonyl-[acyl-carrier protein] <=> 3-Ketopimeloyl-[acp] methyl ester + CO2 + Acyl-carrier protein (R10119, EC 2.3.1.179, 2.3.1.41). Catalysed by 3-oxoacyl-[acyl-carrier-protein] synthase I: G655_00505, G655_17165; 3-oxoacyl-[acyl-carrier-protein] synthase II: G655_09965, G655_18315.
Step 7: 3-Ketopimeloyl-[acp] methyl ester <=> 3-Hydroxypimeloyl-[acp] methyl ester. 3-Ketopimeloyl-[acp] methyl ester + NADPH + H+ <=> 3-Hydroxypimeloyl-[acp] methyl ester + NADP+ (R10120, EC 1.1.1.100). Catalysed by 3-oxoacyl-[acyl-carrier protein] reductase: fabG, G655_04235, G655_17865, G655_29035.
Step 8: 3-Hydroxypimeloyl-[acp] methyl ester <=> Enoylpimeloyl-[acp] methyl ester. 3-Hydroxypimeloyl-[acp] methyl ester <=> Enoylpimeloyl-[acp] methyl ester + H2O (R10121, EC 4.2.1.59). Catalysed by 3-hydroxyacyl-[acyl-carrier-protein] dehydratase: fabZ.
Step 9: Enoylpimeloyl-[acp] methyl ester <=> Pimeloyl-[acyl-carrier protein] methyl ester. Enoylpimeloyl-[acp] methyl ester + NADPH + H+ <=> Pimeloyl-[acyl-carrier protein] methyl ester + NADP+ (R10122, EC 1.3.1.10). Catalysed by enoyl-[acyl-carrier protein] reductase I: G655_16125.
Step 10: Pimeloyl-[acyl-carrier protein] methyl ester <=> Pimeloyl-[acyl-carrier protein]. Pimeloyl-[acyl-carrier protein] methyl ester + H2O <=> Pimeloyl-[acyl-carrier protein] + Methanol (R09725, EC 3.1.1.85). Catalysed by pimeloyl-[acyl-carrier protein] methyl ester esterase: G655_02535.

[Riboflavin biosynthesis, plants and bacteria, GTP => riboflavin/FMN/FAD (module M00125, complete in this genome)]
Step 1: GTP <=> 2,5-Diamino-6-(5-phospho-D-ribosylamino)pyrimidin-4(3H)-one. GTP + 4 H2O <=> Formate + 2,5-Diamino-6-(5-phospho-D-ribosylamino)pyrimidin-4(3H)-one + 2 Orthophosphate (R00425, EC 3.5.4.25). Catalysed by GTP cyclohydrolase II: ribA (G655_04445); 3,4-dihydroxy 2-butanone 4-phosphate synthase / GTP cyclohydrolase II: G655_04410.
Step 2: 2,5-Diamino-6-(5-phospho-D-ribosylamino)pyrimidin-4(3H)-one <=> 5-Amino-6-(5'-phosphoribosylamino)uracil. 2,5-Diamino-6-(5-phospho-D-ribosylamino)pyrimidin-4(3H)-one + H2O <=> 5-Amino-6-(5'-phosphoribosylamino)uracil + Ammonia (R03459, EC 3.5.4.26). Catalysed by diaminohydroxyphosphoribosylaminopyrimidine deaminase / 5-amino-6-(5-phosphoribosylamino)uracil reductase: G655_04400.
Step 3: 5-Amino-6-(5'-phosphoribosylamino)uracil <=> 5-Amino-6-(5'-phospho-D-ribitylamino)uracil. 5-Amino-6-(5'-phospho-D-ribitylamino)uracil + NADP+ <=> 5-Amino-6-(5'-phosphoribosylamino)uracil + NADPH + H+ (R03458, EC 1.1.1.193). Catalysed by diaminohydroxyphosphoribosylaminopyrimidine deaminase / 5-amino-6-(5-phosphoribosylamino)uracil reductase: G655_04400.
Step 4: 5-Amino-6-(5'-phospho-D-ribitylamino)uracil <=> 5-Amino-6-(1-D-ribitylamino)uracil. 5-Amino-6-(5'-phospho-D-ribitylamino)uracil + H2O <=> 5-Amino-6-(1-D-ribitylamino)uracil + Orthophosphate (R07280, EC 3.1.3.104). Catalysed by FMN hydrolase / 5-amino-6-(5-phospho-D-ribitylamino)uracil phosphatase: G655_27800.
Step 5: New starting compound: D-Ribulose 5-phosphate <=> L-3,4-Dihydroxybutan-2-one 4-phosphate. D-Ribulose 5-phosphate <=> L-3,4-Dihydroxybutan-2-one 4-phosphate + Formate (R07281, EC 4.1.99.12). Catalysed by 3,4-dihydroxy 2-butanone 4-phosphate synthase / GTP cyclohydrolase II: G655_04410.
Step 6: 5-Amino-6-(1-D-ribitylamino)uracil + L-3,4-Dihydroxybutan-2-one 4-phosphate <=> 6,7-Dimethyl-8-(D-ribityl)lumazine. 5-Amino-6-(1-D-ribitylamino)uracil + L-3,4-Dihydroxybutan-2-one 4-phosphate <=> 6,7-Dimethyl-8-(D-ribityl)lumazine + 2 H2O + Orthophosphate (R04457, EC 2.5.1.78). Catalysed by 6,7-dimethyl-8-ribityllumazine synthase: ribH (G655_04415).
Step 7: 6,7-Dimethyl-8-(D-ribityl)lumazine <=> Riboflavin. 2 6,7-Dimethyl-8-(D-ribityl)lumazine <=> Riboflavin + 5-Amino-6-(1-D-ribitylamino)uracil (R00066, EC 2.5.1.9). Catalysed by riboflavin synthase: G655_04405.
Step 8: Riboflavin <=> FMN. ATP + Riboflavin <=> ADP + FMN (R00549, EC 2.7.1.26). Catalysed by riboflavin kinase / FMN adenylyltransferase: G655_24040.
Step 9: FMN <=> FAD. ATP + FMN <=> Diphosphate + FAD (R00161, EC 2.7.7.2). Catalysed by riboflavin kinase / FMN adenylyltransferase: G655_24040.

[Methionine salvage pathway (module M00034, complete in this genome)]
Step 1: L-Methionine <=> S-Adenosyl-L-methionine. Orthophosphate + Diphosphate + S-Adenosyl-L-methionine <=> ATP + L-Methionine + H2O (R00177, EC 2.5.1.6). Catalysed by S-adenosylmethionine synthetase: G655_02765.
Step 2: S-Adenosyl-L-methionine <=> S-Adenosylmethioninamine. S-Adenosyl-L-methionine + H+ <=> S-Adenosylmethioninamine + CO2 (R00178, EC 4.1.1.50). Catalysed by S-adenosylmethionine decarboxylase: G655_03225, G655_25145.
Step 3: S-Adenosylmethioninamine <=> 5'-Methylthioadenosine. S-Adenosylmethioninamine + Putrescine <=> 5'-Methylthioadenosine + Spermidine (R01920, EC 2.5.1.16). Catalysed by spermidine synthase: G655_16745, G655_25150.
Step 4: 5'-Methylthioadenosine <=> 5-Methylthio-D-ribose. Reaction R01401. No gene is listed for this step.
Step 5: 5-Methylthio-D-ribose <=> S-Methyl-5-thio-D-ribose 1-phosphate. Reaction R04143. No gene is listed for this step.
Alternative to steps 4-5: 5'-Methylthioadenosine <=> S-Methyl-5-thio-D-ribose 1-phosphate. 5'-Methylthioadenosine + Orthophosphate <=> Adenine + S-Methyl-5-thio-D-ribose 1-phosphate (R01402, EC 2.4.2.28). Catalysed by purine-nucleoside/S-methyl-5'-thioadenosine phosphorylase / adenosine deaminase: G655_17870, G655_23945.
Step 6: S-Methyl-5-thio-D-ribose 1-phosphate <=> S-Methyl-5-thio-D-ribulose 1-phosphate (R04420, EC 5.3.1.23). Catalysed by methylthioribose-1-phosphate isomerase: mtnA (G655_09000).
Step 7: S-Methyl-5-thio-D-ribulose 1-phosphate <=> 2,3-Diketo-5-methylthiopentyl-1-phosphate. S-Methyl-5-thio-D-ribulose 1-phosphate <=> 2,3-Diketo-5-methylthiopentyl-1-phosphate + H2O (R07392, EC 4.2.1.109). Catalysed by methylthioribulose-1-phosphate dehydratase: G655_16770.
Step 8: 2,3-Diketo-5-methylthiopentyl-1-phosphate <=> 2-Hydroxy-3-keto-5-methylthiopentenyl-1-phosphate. Reaction R07393. No gene is listed for this step.
Step 9: 2-Hydroxy-3-keto-5-methylthiopentenyl-1-phosphate <=> 1,2-Dihydroxy-5-(methylthio)pent-1-en-3-one. Reaction R07394. No gene is listed for this step.
Alternative to steps 8-9: 2,3-Diketo-5-methylthiopentyl-1-phosphate <=> 1,2-Dihydroxy-5-(methylthio)pent-1-en-3-one. 2,3-Diketo-5-methylthiopentyl-1-phosphate + H2O <=> 1,2-Dihydroxy-5-(methylthio)pent-1-en-3-one + Orthophosphate (R07395, EC 3.1.3.77). Catalysed by enolase-phosphatase E1: G655_16760.
Step 10: 1,2-Dihydroxy-5-(methylthio)pent-1-en-3-one <=> 4-Methylthio-2-oxobutanoic acid. 1,2-Dihydroxy-5-(methylthio)pent-1-en-3-one + Oxygen <=> 4-Methylthio-2-oxobutanoic acid + Formate (R07364, EC 1.13.11.54). Catalysed by 1,2-dihydroxy-3-keto-5-methylthiopentene dioxygenase: G655_16765.
Step 11: 4-Methylthio-2-oxobutanoic acid <=> L-Methionine. 4-Methylthio-2-oxobutanoic acid + L-Glutamate <=> L-Methionine + 2-Oxoglutarate (R07396, EC 2.6.1.57). Catalysed by aromatic-amino-acid transaminase: G655_09100.

[Leucine degradation, leucine => acetoacetate + acetyl-CoA (module M00036, complete in this genome)]
Step 1: L-Leucine <=> 4-Methyl-2-oxopentanoate. L-Leucine + 2-Oxoglutarate <=> 4-Methyl-2-oxopentanoate + L-Glutamate (R01090, EC 2.6.1.42). Catalysed by branched-chain amino acid aminotransferase: G655_26415.
Step 2: 4-Methyl-2-oxopentanoate + Enzyme N6-(lipoyl)lysine => [Dihydrolipoyllysine-residue (2-methylpropanoyl)transferase] S-(3-methylbutanoyl)dihydrolipoyllysine. 4-Methyl-2-oxopentanoate + Thiamin diphosphate <=> 3-Methyl-1-hydroxybutyl-ThPP + CO2 (R07601, EC 1.2.4.4). Catalysed by 2-oxoisovalerate dehydrogenase E1 component subunit alpha: G655_07630, G655_13810; 2-oxoisovalerate dehydrogenase E1 component subunit beta: G655_07635, G655_13805. Then: 3-Methyl-1-hydroxybutyl-ThPP + Enzyme N6-(lipoyl)lysine <=> [Dihydrolipoyllysine-residue (2-methylpropanoyl)transferase] S-(3-methylbutanoyl)dihydrolipoyllysine + Thiamin diphosphate (R07602, EC 1.2.4.4). Catalysed by 2-oxoisovalerate dehydrogenase E1 component subunit alpha: G655_07630, G655_13810; 2-oxoisovalerate dehydrogenase E1 component subunit beta: G655_07635, G655_13805.
Step 3: [Dihydrolipoyllysine-residue (2-methylpropanoyl)transferase] S-(3-methylbutanoyl)dihydrolipoyllysine <=> 3-Methylbutanoyl-CoA + Enzyme N6-(dihydrolipoyl)lysine. 3-Methylbutanoyl-CoA + Enzyme N6-(dihydrolipoyl)lysine <=> CoA + [Dihydrolipoyllysine-residue (2-methylpropanoyl)transferase] S-(3-methylbutanoyl)dihydrolipoyllysine (R04097, EC 2.3.1.168). Catalysed by 2-oxoisovalerate dehydrogenase E2 component (dihydrolipoyl transacylase): G655_07640, G655_13800.
Step 4: Enzyme N6-(dihydrolipoyl)lysine <=> Enzyme N6-(lipoyl)lysine. Reaction R07618 (G655_13795, G655_17275, G655_25475), as in step 6 of module M00009.
Step 5: From the product of step 3: 3-Methylbutanoyl-CoA <=> 3-Methylcrotonyl-CoA. 3-Methylbutanoyl-CoA + FAD <=> 3-Methylcrotonyl-CoA + FADH2 (R04095, EC 1.3.8.4, 1.3.8.7). Catalysed by acyl-CoA dehydrogenase: G655_12265, G655_14030, G655_17545, G655_20955, G655_26240, G655_26320; isovaleryl-CoA dehydrogenase: G655_15030.
Step 6: 3-Methylcrotonyl-CoA <=> 3-Methylglutaconyl-CoA. ATP + 3-Methylcrotonyl-CoA + HCO3- <=> ADP + Orthophosphate + 3-Methylglutaconyl-CoA (R04138, EC 6.4.1.4). Catalysed by 3-methylcrotonyl-CoA carboxylase alpha subunit: G655_15045; 3-methylcrotonyl-CoA carboxylase beta subunit: G655_15035.
Step 7: 3-Methylglutaconyl-CoA <=> (S)-3-Hydroxy-3-methylglutaryl-CoA. (S)-3-Hydroxy-3-methylglutaryl-CoA <=> 3-Methylglutaconyl-CoA + H2O (R02085, EC 4.2.1.18). Catalysed by methylglutaconyl-CoA hydratase: G655_15040.
Step 8: (S)-3-Hydroxy-3-methylglutaryl-CoA <=> Acetoacetate. (S)-3-Hydroxy-3-methylglutaryl-CoA <=> Acetyl-CoA + Acetoacetate (R01360, EC 4.1.3.4). Catalysed by hydroxymethylglutaryl-CoA lyase: G655_15050.

[Ubiquinone biosynthesis, prokaryotes, chorismate (+ polyprenyl-PP) => ubiquinol (module M00117, complete in this genome)]
Step 1: Chorismate <=> 4-Hydroxybenzoate. 4-Hydroxybenzoate + Pyruvate <=> Chorismate (R01302, EC 4.1.3.40). Catalysed by chorismate lyase: G655_28185.
Step 2: 4-Hydroxybenzoate + all-trans-Polyprenyl diphosphate <=> 4-Hydroxy-3-polyprenylbenzoate. all-trans-Polyprenyl diphosphate + 4-Hydroxybenzoate <=> 4-Hydroxy-3-polyprenylbenzoate + Diphosphate (R05000, EC 2.5.1.39). Catalysed by 4-hydroxybenzoate polyprenyltransferase: ubiA (G655_28190).
Step 3: 4-Hydroxy-3-polyprenylbenzoate <=> 2-Polyprenylphenol. 2-Polyprenylphenol + CO2 <=> 4-Hydroxy-3-polyprenylbenzoate (R04985, EC 4.1.1.98). Catalysed by 4-hydroxy-3-polyprenylbenzoate decarboxylase: G655_27565; flavin prenyltransferase: G655_04585.
Step 4: 2-Polyprenylphenol <=> 2-Polyprenyl-6-hydroxyphenol. 2-Polyprenylphenol + NADPH + H+ + Oxygen <=> 2-Polyprenyl-6-hydroxyphenol + NADP+ + H2O (R08768, EC 1.14.13.240). Catalysed by 2-polyprenylphenol 6-hydroxylase: G655_27480.
Step 5: 2-Polyprenyl-6-hydroxyphenol <=> 2-Polyprenyl-6-methoxyphenol. 2-Polyprenyl-6-hydroxyphenol + S-Adenosyl-L-methionine <=> 2-Polyprenyl-6-methoxyphenol + S-Adenosyl-L-homocysteine (R08769, EC 2.1.1.222). Catalysed by 2-polyprenyl-6-hydroxyphenyl methylase / 3-demethylubiquinone-9 3-methyltransferase: G655_08990.
Step 6: 2-Polyprenyl-6-methoxyphenol <=> 2-Methoxy-6-all-trans-polyprenyl-1,4-benzoquinol. 2-Polyprenyl-6-methoxyphenol + Oxygen <=> 2-Methoxy-6-all-trans-polyprenyl-1,4-benzoquinol + H2O (R12658, EC 1.14.13.-). Catalysed by 2-octaprenyl-6-methoxyphenol hydroxylase: G655_27490.
Step 7: 2-Methoxy-6-all-trans-polyprenyl-1,4-benzoquinol <=> 5-Methoxy-2-methyl-3-(all-trans-polyprenyl)benzene-1,4-diol. S-Adenosyl-L-methionine + 2-Methoxy-6-all-trans-polyprenyl-1,4-benzoquinol <=> S-Adenosyl-L-homocysteine + 5-Methoxy-2-methyl-3-(all-trans-polyprenyl)benzene-1,4-diol (R09737, EC 2.1.1.201). Catalysed by demethylmenaquinone methyltransferase / 2-methoxy-6-polyprenyl-1,4-benzoquinol methylase: ubiE (G655_26665).
Step 8: 5-Methoxy-2-methyl-3-(all-trans-polyprenyl)benzene-1,4-diol <=> 3-Demethylubiquinol. 5-Methoxy-2-methyl-3-(all-trans-polyprenyl)benzene-1,4-diol + Reduced acceptor + Oxygen <=> 3-Demethylubiquinol + Acceptor + H2O (R12067, EC 1.14.99.60). Catalysed by 3-demethoxyubiquinol 3-hydroxylase: G655_03230.
Step 9: 3-Demethylubiquinol <=> Ubiquinol. S-Adenosyl-L-methionine + 3-Demethylubiquinol <=> S-Adenosyl-L-homocysteine + Ubiquinol (R12657, EC 2.1.1.64). Catalysed by 2-polyprenyl-6-hydroxyphenyl methylase / 3-demethylubiquinone-9 3-methyltransferase: G655_08990.
